A KEGG organism pathway
Organism: Bacillus velezensis AS43.3 (Prokaryotes > Bacteria > Bacilli > Bacillus)
Genes are placed on KEGG's reference pathway by orthology. The organism may not use every step.

Reactions
- 2-Oxo-3-hydroxy-4-phosphobutanoate <=> O-Phospho-4-hydroxy-L-threonine. O-Phospho-4-hydroxy-L-threonine + 2-Oxoglutarate <=> 2-Oxo-3-hydroxy-4-phosphobutanoate + L-Glutamate (R05085, EC 2.6.1.52). Catalysed by phosphoserine aminotransferase: B938_04935.
- D-Ribose 5-phosphate + D-Glyceraldehyde 3-phosphate + L-Glutamine => Pyridoxal phosphate. D-Ribose 5-phosphate + D-Glyceraldehyde 3-phosphate + L-Glutamine <=> Pyridoxal phosphate + L-Glutamate + 3 H2O + Orthophosphate (R10089, EC 4.3.3.6). Catalysed by pyridoxal 5'-phosphate synthase pdxS subunit: B938_00055; pyridoxal 5'-phosphate synthase pdxT subunit: B938_00060.
- O-Phospho-4-hydroxy-L-threonine => 4-Hydroxy-L-threonine. O-Phospho-4-hydroxy-L-threonine + H2O <=> 4-Hydroxy-L-threonine + Orthophosphate (R05086, EC 4.2.3.1). Catalysed by threonine synthase: B938_15035.
- Pyridoxal => Pyridoxal phosphate. ATP + Pyridoxal <=> ADP + Pyridoxal phosphate (R00174, EC 2.7.1.35). Catalysed by pyridoxine kinase: B938_18065.
- Pyridoxine => Pyridoxine phosphate. ATP + Pyridoxine <=> ADP + Pyridoxine phosphate (R01909, EC 2.7.1.35). Catalysed by pyridoxine kinase: B938_18065.
- Pyridoxamine => Pyridoxamine phosphate. ATP + Pyridoxamine <=> ADP + Pyridoxamine phosphate (R02493, EC 2.7.1.35). Catalysed by pyridoxine kinase: B938_18065.

This pathway is Vitamin B6 metabolism - Bacillus velezensis AS43.3.
KEGG pathway bamp00750
Class: Metabolism > Metabolism of cofactors and vitamins

Modules complete in this genome
- Pyridoxal phosphate biosynthesis, R5P + glyceraldehyde-3P + glutamine => pyridoxal-P (M00916)
